Pathway: Metabolic pathways - Phyllobacterium meliloti (part 3 of 5)
KEGG pathway pmel01100
Organism: Phyllobacterium meliloti (Prokaryotes > Bacteria > Alphaproteobacteria > Phyllobacterium)
The steps and any description are KEGG's general ones. This genome's genes are matched to them by orthology.
Only part of this genome's gene assignments is listed here.

Pimeloyl-ACP biosynthesis, BioC-BioH pathway, malonyl-ACP => pimeloyl-ACP (module M00572, partly present):
(2) Malonyl-[acp] methyl ester <=> 3-Ketoglutaryl-[acp] methyl ester. Malonyl-[acp] methyl ester + Malonyl-[acyl-carrier protein] <=> 3-Ketoglutaryl-[acp] methyl ester + CO2 + Acyl-carrier protein (R10115, EC 2.3.1.179, 2.3.1.41). Catalysed by 3-oxoacyl-[acyl-carrier-protein] synthase I: fabB; 3-oxoacyl-[acyl-carrier-protein] synthase II: fabF.
(3) 3-Ketoglutaryl-[acp] methyl ester <=> 3-Hydroxyglutaryl-[acp] methyl ester. 3-Ketoglutaryl-[acp] methyl ester + NADPH + H+ <=> 3-Hydroxyglutaryl-[acp] methyl ester + NADP+ (R10116, EC 1.1.1.100). Catalysed by 3-oxoacyl-[acyl-carrier protein] reductase: LLE53_014085, LLE53_015955.
(4) 3-Hydroxyglutaryl-[acp] methyl ester <=> Enoylglutaryl-[acp] methyl ester. Reaction R10117.
(5) Enoylglutaryl-[acp] methyl ester <=> Glutaryl-[acp] methyl ester. Enoylglutaryl-[acp] methyl ester + NADPH + H+ <=> Glutaryl-[acp] methyl ester + NADP+ (R10118, EC 1.3.1.10). Catalysed by enoyl-[acyl-carrier protein] reductase I: fabI.
(6) Glutaryl-[acp] methyl ester <=> 3-Ketopimeloyl-[acp] methyl ester. Glutaryl-[acp] methyl ester + Malonyl-[acyl-carrier protein] <=> 3-Ketopimeloyl-[acp] methyl ester + CO2 + Acyl-carrier protein (R10119, EC 2.3.1.179, 2.3.1.41). Catalysed by 3-oxoacyl-[acyl-carrier-protein] synthase I: fabB; 3-oxoacyl-[acyl-carrier-protein] synthase II: fabF.
(7) 3-Ketopimeloyl-[acp] methyl ester <=> 3-Hydroxypimeloyl-[acp] methyl ester. 3-Ketopimeloyl-[acp] methyl ester + NADPH + H+ <=> 3-Hydroxypimeloyl-[acp] methyl ester + NADP+ (R10120, EC 1.1.1.100). Catalysed by 3-oxoacyl-[acyl-carrier protein] reductase: LLE53_014085, LLE53_015955.
(8) 3-Hydroxypimeloyl-[acp] methyl ester <=> Enoylpimeloyl-[acp] methyl ester. Reaction R10121.
(9) Enoylpimeloyl-[acp] methyl ester <=> Pimeloyl-[acyl-carrier protein] methyl ester. Enoylpimeloyl-[acp] methyl ester + NADPH + H+ <=> Pimeloyl-[acyl-carrier protein] methyl ester + NADP+ (R10122, EC 1.3.1.10). Catalysed by enoyl-[acyl-carrier protein] reductase I: fabI.
(10) Pimeloyl-[acyl-carrier protein] methyl ester <=> Pimeloyl-[acyl-carrier protein]. Reaction R09725.

Methylcitrate cycle (module M00982, partly present):
(1) Oxaloacetate + Propanoyl-CoA <=> 2-Methylcitrate. Reaction R00931.
(2) 2-Methylcitrate <=> 2-Methyl-trans-aconitate. Reaction R11263.
(3) 2-Methyl-trans-aconitate <=> (Z)-But-2-ene-1,2,3-tricarboxylate. Reaction R11264.
(4) (Z)-But-2-ene-1,2,3-tricarboxylate <=> (2S,3R)-3-Hydroxybutane-1,2,3-tricarboxylate. (2S,3R)-3-Hydroxybutane-1,2,3-tricarboxylate <=> (Z)-But-2-ene-1,2,3-tricarboxylate + H2O (R04425, EC 4.2.1.99). Catalysed by aconitate hydratase A / 2-methylisocitrate dehydratase: acnA.
(5) (2S,3R)-3-Hydroxybutane-1,2,3-tricarboxylate <=> Succinate. (2S,3R)-3-Hydroxybutane-1,2,3-tricarboxylate <=> Pyruvate + Succinate (R00409, EC 4.1.3.30). Catalysed by isocitrate/methylisocitrate lyase: aceA.
(6) Succinate <=> Fumarate. Reaction R02164 (sdhA, LLE53_015760, sdhD), as in step 5 of module M00011.
(7) Fumarate <=> (S)-Malate. Reaction R01082 (fumC), as in step 6 of module M00011.
(8) (S)-Malate <=> Oxaloacetate. Reaction R00342 (mdh), as in step 7 of module M00011.

Deoxyribonucleotide biosynthesis, ADP/GDP/CDP/UDP => dATP/dGTP/dCTP/dUTP (module M00053, partly present):
(1) ADP <=> dADP. Reaction R02017.
(2) dADP <=> dATP. ATP + dADP <=> ADP + dATP (R01137, EC 2.7.4.6). Catalysed by nucleoside-diphosphate kinase: ndk.
(3) New starting compound: GDP <=> dGDP. Reaction R02019.
(4) dGDP <=> dGTP. ATP + dGDP <=> ADP + dGTP (R01857, EC 2.7.4.6). Catalysed by nucleoside-diphosphate kinase: ndk.
(5) New starting compound: CDP <=> dCDP. Reaction R02024.
(6) dCDP <=> dCTP. ATP + dCDP <=> ADP + dCTP (R02326, EC 2.7.4.6). Catalysed by nucleoside-diphosphate kinase: ndk.
(7) New starting compound: UDP <=> dUDP. Reaction R02018.
(8) dUDP <=> dUTP. Reaction R02331 (ndk), as in step 2 of module M00938.

Pyridoxal phosphate biosynthesis, erythrose-4P => pyridoxal-P (module M00124, partly present):
(1) D-Erythrose 4-phosphate <=> 4-Phospho-D-erythronate. Reaction R01825.
(2) 4-Phospho-D-erythronate <=> 2-Oxo-3-hydroxy-4-phosphobutanoate. Reaction R04210.
(3) 2-Oxo-3-hydroxy-4-phosphobutanoate <=> O-Phospho-4-hydroxy-L-threonine. O-Phospho-4-hydroxy-L-threonine + 2-Oxoglutarate <=> 2-Oxo-3-hydroxy-4-phosphobutanoate + L-Glutamate (R05085, EC 2.6.1.52). Catalysed by phosphoserine aminotransferase: LLE53_017250.
(4) O-Phospho-4-hydroxy-L-threonine <=> 2-Amino-3-oxo-4-phosphonooxybutyrate. O-Phospho-4-hydroxy-L-threonine + NAD+ <=> 2-Amino-3-oxo-4-phosphonooxybutyrate + NADH + H+ (R05681, EC 1.1.1.262). Catalysed by 4-hydroxythreonine-4-phosphate dehydrogenase: pdxA (LLE53_008545).
(5) 2-Amino-3-oxo-4-phosphonooxybutyrate <=> 3-Amino-2-oxopropyl phosphate. 2-Amino-3-oxo-4-phosphonooxybutyrate <=> 3-Amino-2-oxopropyl phosphate + CO2 (R07406, EC 1.1.1.262). Catalysed by 4-hydroxythreonine-4-phosphate dehydrogenase: pdxA.
(6) 3-Amino-2-oxopropyl phosphate <=> Pyridoxine phosphate. Reaction R05838.
(7) Pyridoxine phosphate <=> Pyridoxal phosphate. Pyridoxine phosphate + Oxygen <=> Hydrogen peroxide + Pyridoxal phosphate (R00278, EC 1.4.3.5). Catalysed by pyridoxamine 5'-phosphate oxidase: pdxH (LLE53_010530).

Urea cycle (module M00029, partly present):
(1) Ammonia <=> Carbamoyl phosphate. Reaction R00149.
(2) Carbamoyl phosphate + L-Ornithine <=> L-Citrulline. Carbamoyl phosphate + L-Ornithine <=> Orthophosphate + L-Citrulline (R01398, EC 2.1.3.3). Catalysed by ornithine carbamoyltransferase: argF (LLE53_012030).
(3) L-Citrulline + L-Aspartate <=> N-(L-Arginino)succinate. Reaction R01954.
(4) N-(L-Arginino)succinate <=> L-Arginine + Fumarate. N-(L-Arginino)succinate <=> Fumarate + L-Arginine (R01086, EC 4.3.2.1). Catalysed by argininosuccinate lyase: argH (LLE53_014140), argH (LLE53_017810).
(5) L-Arginine <=> L-Ornithine + Urea. Reaction R00551 (rocF), as in step 1 of module M00134.

Pyrimidine ribonucleotide biosynthesis, UMP => UDP/UTP,CDP/CTP (module M00052, partly present):
(1) UMP <=> UDP. ATP + UMP <=> ADP + UDP (R00158, EC 2.7.4.22). Catalysed by uridylate kinase: pyrH (LLE53_006735).
(2) UDP <=> UTP. ATP + UDP <=> ADP + UTP (R00156, EC 2.7.4.6). Catalysed by nucleoside-diphosphate kinase: ndk.
(3) UTP <=> CTP. Reaction R00571 or R00573.
(4) CTP <=> CDP. ATP + CDP <=> ADP + CTP (R00570, EC 2.7.4.6). Catalysed by nucleoside-diphosphate kinase: ndk.

C1-unit interconversion, prokaryotes (module M00140, partly present):
(1) Tetrahydrofolate <=> 5,10-Methylenetetrahydrofolate. 5,10-Methylenetetrahydrofolate + Glycine + H2O <=> Tetrahydrofolate + L-Serine (R00945, EC 2.1.2.1). Catalysed by glycine hydroxymethyltransferase: LLE53_008050.
(2) 5,10-Methylenetetrahydrofolate <=> 5,10-Methenyltetrahydrofolate. 5,10-Methylenetetrahydrofolate + NADP+ <=> 5,10-Methenyltetrahydrofolate + NADPH (R01220, EC 1.5.1.5). Catalysed by methylenetetrahydrofolate dehydrogenase (NADP+) / methenyltetrahydrofolate cyclohydrolase: folD (LLE53_011650).
(3) 5,10-Methenyltetrahydrofolate <=> 10-Formyltetrahydrofolate. 5,10-Methenyltetrahydrofolate + H2O <=> 10-Formyltetrahydrofolate + H+ (R01655, EC 3.5.4.9). Catalysed by methylenetetrahydrofolate dehydrogenase (NADP+) / methenyltetrahydrofolate cyclohydrolase: folD.
(4) 10-Formyltetrahydrofolate <=> Tetrahydrofolate. Reaction R00943.

Histidine degradation, histidine => N-formiminoglutamate => glutamate (module M00045, partly present):
(1) L-Histidine <=> Urocanate. L-Histidine <=> Urocanate + Ammonia (R01168, EC 4.3.1.3). Catalysed by histidine ammonia-lyase: hutH (LLE53_013365).
(2) Urocanate <=> 4-Imidazolone-5-propanoate. Reaction R02914.
(3) 4-Imidazolone-5-propanoate <=> N-Formimino-L-glutamate. 4-Imidazolone-5-propanoate + H2O <=> N-Formimino-L-glutamate (R02288, EC 3.5.2.7). Catalysed by imidazolonepropionase: hutI (LLE53_013370).
(4) N-Formimino-L-glutamate <=> N-Formyl-L-glutamate. Reaction R02286.
(5) N-Formyl-L-glutamate <=> L-Glutamate. N-Formyl-L-glutamate + H2O <=> Formate + L-Glutamate (R00525, EC 3.5.1.68). Catalysed by N-formylglutamate deformylase: hutG (LLE53_013360).

Isoleucine biosynthesis, pyruvate => 2-oxobutanoate (module M00535, partly present):
(1) Pyruvate <=> (R)-2-Methylmalate. Reaction R07399.
(2) (R)-2-Methylmalate <=> 2-Methylmaleate. (R)-2-Methylmalate <=> 2-Methylmaleate + H2O (R03896, EC 4.2.1.35). Catalysed by 3-isopropylmalate/(R)-2-methylmalate dehydratase large subunit: leuC; 3-isopropylmalate/(R)-2-methylmalate dehydratase small subunit: leuD.
(3) 2-Methylmaleate <=> D-erythro-3-Methylmalate. 2-Methylmaleate + H2O <=> D-erythro-3-Methylmalate (R03898, EC 4.2.1.35). Catalysed by 3-isopropylmalate/(R)-2-methylmalate dehydratase large subunit: leuC; 3-isopropylmalate/(R)-2-methylmalate dehydratase small subunit: leuD.
(4) D-erythro-3-Methylmalate <=> 2-Oxobutanoate. 2-Oxobutanoate + CO2 + NADH + H+ <=> D-erythro-3-Methylmalate + NAD+ (R00994, EC 1.1.1.85). Catalysed by 3-isopropylmalate dehydrogenase: leuB.

Guanine ribonucleotide degradation, GMP => Urate (module M00959, partly present):
(1) GMP <=> Guanosine. GMP + H2O <=> Guanosine + Orthophosphate (R01227, EC 3.1.3.5). Catalysed by 5'/3'-nucleotidase: surE (LLE53_004920).
(2) Guanosine <=> Guanine. Reaction R02147.
(3) Guanine <=> Xanthine. Guanine + H2O <=> Xanthine + Ammonia (R01676, EC 3.5.4.3). Catalysed by guanine deaminase: guaD (LLE53_002665), guaD (LLE53_019815).
(4) Xanthine <=> Urate. Xanthine + NAD+ + H2O <=> Urate + NADH + H+ (R02103, EC 1.17.1.4). Catalysed by xanthine dehydrogenase YagT iron-sulfur-binding subunit: LLE53_021105.

C10-C20 isoprenoid biosynthesis, bacteria (module M00364, partly present):
(1) Dimethylallyl diphosphate + Isopentenyl diphosphate <=> Geranyl diphosphate. Dimethylallyl diphosphate + Isopentenyl diphosphate <=> Diphosphate + Geranyl diphosphate (R01658, EC 2.5.1.1). Catalysed by farnesyl diphosphate synthase: LLE53_016670.
(2) Geranyl diphosphate + Isopentenyl diphosphate <=> trans,trans-Farnesyl diphosphate. Geranyl diphosphate + Isopentenyl diphosphate <=> Diphosphate + trans,trans-Farnesyl diphosphate (R02003, EC 2.5.1.10). Catalysed by farnesyl diphosphate synthase: LLE53_016670.
(3) trans,trans-Farnesyl diphosphate + Isopentenyl diphosphate <=> Geranylgeranyl diphosphate. Reaction R02061.

Methionine degradation (module M00035, partly present):
(1) L-Methionine <=> S-Adenosyl-L-methionine. Orthophosphate + Diphosphate + S-Adenosyl-L-methionine <=> ATP + L-Methionine + H2O (R00177, EC 2.5.1.6). Catalysed by S-adenosylmethionine synthetase: metK (LLE53_012730).
(2) S-Adenosyl-L-methionine <=> S-Adenosyl-L-homocysteine. Reaction R04858.
(3) S-Adenosyl-L-homocysteine <=> L-Homocysteine. S-Adenosyl-L-homocysteine + H2O <=> Adenosine + L-Homocysteine (R00192, EC 3.13.2.1). Catalysed by adenosylhomocysteinase: ahcY (LLE53_015090).
(4) L-Serine + L-Homocysteine <=> L-Cystathionine. Reaction R01290.

Guanine ribonucleotide biosynthesis, IMP => GDP,GTP (module M00050, partly present):
(1) IMP <=> Xanthosine 5'-phosphate. Reaction R01130.
(2) Xanthosine 5'-phosphate <=> GMP. Reaction R01230 or R01231.
(3) GMP <=> GDP. ATP + GMP <=> ADP + GDP (R00332, EC 2.7.4.8). Catalysed by guanylate kinase: gmk (LLE53_008555).
(4) GDP <=> GTP. ATP + GDP <=> ADP + GTP (R00330, EC 2.7.4.6). Catalysed by nucleoside-diphosphate kinase: ndk.

CMP-KDO biosynthesis, ribulose-5P => CMP-KDO (module M00063, partly present):
(1) D-Ribulose 5-phosphate <=> D-Arabinose 5-phosphate. D-Arabinose 5-phosphate <=> D-Ribulose 5-phosphate (R01530, EC 5.3.1.13). Catalysed by arabinose-5-phosphate isomerase: LLE53_000255.
(2) D-Arabinose 5-phosphate <=> 3-Deoxy-D-manno-octulosonate 8-phosphate. 3-Deoxy-D-manno-octulosonate 8-phosphate + Orthophosphate <=> Phosphoenolpyruvate + D-Arabinose 5-phosphate + H2O (R03254, EC 2.5.1.55). Catalysed by 2-dehydro-3-deoxyphosphooctonate aldolase (KDO 8-P synthase): kdsA (LLE53_006575).
(3) 3-Deoxy-D-manno-octulosonate 8-phosphate <=> 3-Deoxy-D-manno-octulosonate. Reaction R03350.
(4) 3-Deoxy-D-manno-octulosonate <=> CMP-3-deoxy-D-manno-octulosonate. Reaction R03351.

Dimethylsulfoniopropionate (DMSP) degradation, demethylation pathway, DMSP => methanethiol (module M00990, partly present):
(1) S,S-Dimethyl-beta-propiothetin <=> 3-(Methylthio)propanoate. Reaction R10333.
(2) 3-(Methylthio)propanoate <=> 3-(Methylthio)propanoyl-CoA. ATP + 3-(Methylthio)propanoate + CoA <=> AMP + Diphosphate + 3-(Methylthio)propanoyl-CoA (R10820, EC 6.2.1.44). Catalysed by 3-(methylthio)propionyl---CoA ligase: LLE53_017165.
(3) 3-(Methylthio)propanoyl-CoA <=> 3-(Methylthio)acryloyl-CoA. 3-(Methylthio)propanoyl-CoA + Acceptor <=> 3-(Methylthio)acryloyl-CoA + Reduced acceptor (R11130, EC 1.3.99.41). Catalysed by 3-(methylsulfanyl)propanoyl-CoA dehydrogenase: LLE53_012100.
(4) 3-(Methylthio)acryloyl-CoA <=> Methanethiol + Acetaldehyde. Reaction R10936.

Further reactions:
Palmitoyl-CoA <=> trans-Hexadec-2-enoyl-CoA. Palmitoyl-CoA + FAD <=> trans-Hexadec-2-enoyl-CoA + FADH2 (R01279, EC 1.3.8.7). Catalysed by acyl-CoA dehydrogenase: LLE53_006935, LLE53_023805.
trans-Hexadec-2-enoyl-CoA <=> (S)-3-Hydroxyhexadecanoyl-CoA. (S)-3-Hydroxyhexadecanoyl-CoA <=> trans-Hexadec-2-enoyl-CoA + H2O (R04738, EC 4.2.1.17). Catalysed by enoyl-CoA hydratase: LLE53_023780.
Tetradecanoyl-CoA <=> trans-Tetradec-2-enoyl-CoA. Tetradecanoyl-CoA + FAD <=> trans-Tetradec-2-enoyl-CoA + FADH2 (R03990, EC 1.3.8.7). Catalysed by acyl-CoA dehydrogenase: LLE53_006935, LLE53_023805.
trans-Tetradec-2-enoyl-CoA <=> (S)-3-Hydroxytetradecanoyl-CoA. (S)-3-Hydroxytetradecanoyl-CoA <=> trans-Tetradec-2-enoyl-CoA + H2O (R04740, EC 4.2.1.17). Catalysed by enoyl-CoA hydratase: LLE53_023780.
Lauroyl-CoA <=> 2-trans-Dodecenoyl-CoA. Lauroyl-CoA + FAD <=> 2-trans-Dodecenoyl-CoA + FADH2 (R03857, EC 1.3.8.7). Catalysed by acyl-CoA dehydrogenase: LLE53_006935, LLE53_023805.
2-trans-Dodecenoyl-CoA <=> (S)-3-Hydroxydodecanoyl-CoA. (S)-3-Hydroxydodecanoyl-CoA <=> 2-trans-Dodecenoyl-CoA + H2O (R04170, EC 4.2.1.17). Catalysed by enoyl-CoA hydratase: LLE53_023780.
Decanoyl-CoA <=> trans-Dec-2-enoyl-CoA. Decanoyl-CoA + FAD <=> trans-Dec-2-enoyl-CoA + FADH2 (R04754, EC 1.3.8.7). Catalysed by acyl-CoA dehydrogenase: LLE53_006935, LLE53_023805.
trans-Dec-2-enoyl-CoA <=> (S)-Hydroxydecanoyl-CoA. (S)-Hydroxydecanoyl-CoA <=> trans-Dec-2-enoyl-CoA + H2O (R04744, EC 4.2.1.17). Catalysed by enoyl-CoA hydratase: LLE53_023780.
Octanoyl-CoA <=> trans-Oct-2-enoyl-CoA. Octanoyl-CoA + FAD <=> trans-Oct-2-enoyl-CoA + FADH2 (R03777, EC 1.3.8.7). Catalysed by acyl-CoA dehydrogenase: LLE53_006935, LLE53_023805.
trans-Oct-2-enoyl-CoA <=> (S)-3-Hydroxyoctanoyl-CoA. (S)-3-Hydroxyoctanoyl-CoA <=> trans-Oct-2-enoyl-CoA + H2O (R04746, EC 4.2.1.17). Catalysed by enoyl-CoA hydratase: LLE53_023780.
Hexanoyl-CoA <=> trans-Hex-2-enoyl-CoA. Hexanoyl-CoA + FAD <=> trans-Hex-2-enoyl-CoA + FADH2 (R04751, EC 1.3.8.7). Catalysed by acyl-CoA dehydrogenase: LLE53_006935, LLE53_023805.
trans-Hex-2-enoyl-CoA <=> (S)-Hydroxyhexanoyl-CoA. (S)-Hydroxyhexanoyl-CoA <=> trans-Hex-2-enoyl-CoA + H2O (R04749, EC 4.2.1.17). Catalysed by enoyl-CoA hydratase: LLE53_023780.
Butanoyl-CoA <=> Crotonoyl-CoA. Butanoyl-CoA + FAD <=> FADH2 + Crotonoyl-CoA (R01175, EC 1.3.8.7). Catalysed by acyl-CoA dehydrogenase: LLE53_006935, LLE53_023805.
Crotonoyl-CoA <=> (S)-3-Hydroxybutanoyl-CoA. (S)-3-Hydroxybutanoyl-CoA <=> Crotonoyl-CoA + H2O (R03026, EC 4.2.1.17). Catalysed by enoyl-CoA hydratase: LLE53_023780.
Acetyl-CoA <=> Malonyl-CoA. ATP + Acetyl-CoA + HCO3- <=> ADP + Orthophosphate + Malonyl-CoA (R00742, EC 6.4.1.2). Catalysed by acetyl-CoA carboxylase carboxyl transferase subunit beta: accD (LLE53_015050).
3-Hydroxypropionyl-CoA <=> Propenoyl-CoA. 3-Hydroxypropionyl-CoA <=> Propenoyl-CoA + H2O (R03045, EC 4.2.1.17). Catalysed by enoyl-CoA hydratase: LLE53_023780.
Propanoyl-CoA <=> (S)-Methylmalonyl-CoA. ATP + Propanoyl-CoA + HCO3- <=> ADP + Orthophosphate + (S)-Methylmalonyl-CoA (R01859, EC 6.4.1.3). Catalysed by propionyl-CoA carboxylase alpha subunit: LLE53_007105.
Pyruvate <=> Oxaloacetate. ATP + Pyruvate + HCO3- <=> ADP + Orthophosphate + Oxaloacetate (R00344, EC 6.4.1.1). Catalysed by pyruvate carboxylase: pyc (LLE53_016640).
2-Oxoglutarate <=> L-Glutamate. L-Glutamate + NADP+ + H2O <=> 2-Oxoglutarate + Ammonia + NADPH + H+ (R00248, EC 1.4.1.13). Catalysed by glutamate synthase (NADPH) large chain: gltB (LLE53_000225).
6-(Hydroxymethyl)-7,8-dihydropterin <=> 6-Hydroxymethyl-7,8-dihydropterin diphosphate. ATP + 6-(Hydroxymethyl)-7,8-dihydropterin <=> AMP + 6-Hydroxymethyl-7,8-dihydropterin diphosphate (R03503, EC 2.7.6.3). Catalysed by 2-amino-4-hydroxy-6-hydroxymethyldihydropteridine diphosphokinase: folK (LLE53_003490).
6-(Hydroxymethyl)-7,8-dihydropterin <=> Dihydropteroate. 6-(Hydroxymethyl)-7,8-dihydropterin + 4-Aminobenzoate <=> Dihydropteroate + H2O (R03066, EC 2.5.1.15). Catalysed by dihydropteroate synthase: folP (LLE53_003485).
6-Hydroxymethyl-7,8-dihydropterin diphosphate <=> Dihydropteroate. 6-Hydroxymethyl-7,8-dihydropterin diphosphate + 4-Aminobenzoate <=> Diphosphate + Dihydropteroate (R03067, EC 2.5.1.15). Catalysed by dihydropteroate synthase: folP.
Cobalt-factor III <=> Cobalt-precorrin 4. S-Adenosyl-L-methionine + Cobalt-factor III + Reduced acceptor <=> S-Adenosyl-L-homocysteine + Cobalt-precorrin 4 + Acceptor (R11580, EC 2.1.1.272). Catalysed by cobalt-precorrin 5A hydrolase / cobalt-factor III methyltransferase / precorrin-3B C17-methyltransferase: cobJ.
Cobalt-precorrin 4 <=> Cobalt-precorrin 5A. Cobalt-precorrin 4 + S-Adenosyl-L-methionine <=> Cobalt-precorrin 5A + S-Adenosyl-L-homocysteine (R05810, EC 2.1.1.271). Catalysed by precorrin-4/cobalt-precorrin-4 C11-methyltransferase: cobM.
Cobalt-precorrin 5A <=> Cobalt-precorrin 5B. Cobalt-precorrin 5A + H2O <=> Cobalt-precorrin 5B + Acetaldehyde (R07772, EC 3.7.1.12). Catalysed by cobalt-precorrin 5A hydrolase / cobalt-factor III methyltransferase / precorrin-3B C17-methyltransferase: cobJ.
Cobalt-dihydro-precorrin 6 <=> Cobalt-precorrin 7. Cobalt-dihydro-precorrin 6 + S-Adenosyl-L-methionine <=> Cobalt-precorrin 7 + S-Adenosyl-L-homocysteine + CO2 (R07774, EC 2.1.1.196). Catalysed by precorrin-6B C5,15-methyltransferase / cobalt-precorrin-6B C5,C15-methyltransferase: cbiE.
Cobalt-precorrin 7 <=> Cobalt-precorrin 8. Cobalt-precorrin 7 + S-Adenosyl-L-methionine <=> Cobalt-precorrin 8 + S-Adenosyl-L-homocysteine (R07775, EC 2.1.1.289). Catalysed by precorrin-6B C5,15-methyltransferase / cobalt-precorrin-6B C5,C15-methyltransferase: cbiE.
5-Aminopentanoate <=> 5-Oxopentanoate. 5-Aminopentanoate + 2-Oxoglutarate <=> 5-Oxopentanoate + L-Glutamate (R02274, EC 2.6.1.48). Catalysed by 4-aminobutyrate aminotransferase / (S)-3-amino-2-methylpropionate transaminase / 5-aminovalerate transaminase: LLE53_006105.
alpha-D-Glucose 6-phosphate <=> beta-D-Glucose 6-phosphate (R02739, EC 5.3.1.9). Catalysed by glucose-6-phosphate isomerase: pgi.
Glycolate + Oxygen <=> Glyoxylate + Hydrogen peroxide (R00475, EC 1.1.3.15). Catalysed by glycolate dehydrogenase iron-sulfur subunit: glcF (LLE53_011365).
GTP <=> 2,5-Diamino-6-(5-phospho-D-ribosylamino)pyrimidin-4(3H)-one. GTP + 4 H2O <=> Formate + 2,5-Diamino-6-(5-phospho-D-ribosylamino)pyrimidin-4(3H)-one + 2 Orthophosphate (R00425, EC 3.5.4.25). Catalysed by 3,4-dihydroxy 2-butanone 4-phosphate synthase / GTP cyclohydrolase II: ribB (LLE53_010495).
2,5-Diamino-6-(5-phospho-D-ribosylamino)pyrimidin-4(3H)-one <=> 5-Amino-6-(5'-phosphoribosylamino)uracil. 2,5-Diamino-6-(5-phospho-D-ribosylamino)pyrimidin-4(3H)-one + H2O <=> 5-Amino-6-(5'-phosphoribosylamino)uracil + Ammonia (R03459, EC 3.5.4.26). Catalysed by diaminohydroxyphosphoribosylaminopyrimidine deaminase / 5-amino-6-(5-phosphoribosylamino)uracil reductase: ribD (LLE53_008035).
5-Amino-6-(5'-phosphoribosylamino)uracil <=> 5-Amino-6-(5'-phospho-D-ribitylamino)uracil. 5-Amino-6-(5'-phospho-D-ribitylamino)uracil + NADP+ <=> 5-Amino-6-(5'-phosphoribosylamino)uracil + NADPH + H+ (R03458, EC 1.1.1.193). Catalysed by diaminohydroxyphosphoribosylaminopyrimidine deaminase / 5-amino-6-(5-phosphoribosylamino)uracil reductase: ribD.
D-Ribulose 5-phosphate <=> L-3,4-Dihydroxybutan-2-one 4-phosphate. D-Ribulose 5-phosphate <=> L-3,4-Dihydroxybutan-2-one 4-phosphate + Formate (R07281, EC 4.1.99.12). Catalysed by 3,4-dihydroxy 2-butanone 4-phosphate synthase / GTP cyclohydrolase II: ribB.
Aminoimidazole ribotide <=> 4-Amino-2-methyl-5-(phosphooxymethyl)pyrimidine. Aminoimidazole ribotide + S-Adenosyl-L-methionine <=> 4-Amino-2-methyl-5-(phosphooxymethyl)pyrimidine + 5'-Deoxyadenosine + L-Methionine + Formate + CO (R03472, EC 4.1.99.17). Catalysed by phosphomethylpyrimidine synthase: thiC (LLE53_002580).
4-Hydroxybenzoate + all-trans-Polyprenyl diphosphate <=> 4-Hydroxy-3-polyprenylbenzoate. all-trans-Polyprenyl diphosphate + 4-Hydroxybenzoate <=> 4-Hydroxy-3-polyprenylbenzoate + Diphosphate (R05000, EC 2.5.1.39). Catalysed by 4-hydroxybenzoate polyprenyltransferase: ubiA (LLE53_010610).
2-Polyprenyl-6-hydroxyphenol <=> 2-Polyprenyl-6-methoxyphenol. 2-Polyprenyl-6-hydroxyphenol + S-Adenosyl-L-methionine <=> 2-Polyprenyl-6-methoxyphenol + S-Adenosyl-L-homocysteine (R08769, EC 2.1.1.222). Catalysed by 2-polyprenyl-6-hydroxyphenyl methylase / 3-demethylubiquinone-9 3-methyltransferase: ubiG (LLE53_018005).
2-Polyprenyl-6-methoxyphenol <=> 2-Methoxy-6-all-trans-polyprenyl-1,4-benzoquinol. 2-Polyprenyl-6-methoxyphenol + Oxygen <=> 2-Methoxy-6-all-trans-polyprenyl-1,4-benzoquinol + H2O (R12658, EC 1.14.13.-). Catalysed by 2-octaprenyl-6-methoxyphenol hydroxylase: LLE53_015780.
3-Demethylubiquinol <=> Ubiquinol. S-Adenosyl-L-methionine + 3-Demethylubiquinol <=> S-Adenosyl-L-homocysteine + Ubiquinol (R12657, EC 2.1.1.64). Catalysed by 2-polyprenyl-6-hydroxyphenyl methylase / 3-demethylubiquinone-9 3-methyltransferase: ubiG.
D-Xylulose <=> D-Xylulose 5-phosphate. ATP + D-Xylulose <=> ADP + D-Xylulose 5-phosphate (R01639, EC 2.7.1.17). Catalysed by xylulokinase: xylB (LLE53_013600).
L-Homoserine <=> O-Succinyl-L-homoserine. Succinyl-CoA + L-Homoserine <=> CoA + O-Succinyl-L-homoserine (R01777, EC 2.3.1.46). Catalysed by homoserine O-acetyltransferase/O-succinyltransferase: LLE53_017740.
L-Homocysteine <=> L-Methionine. 5-Methyltetrahydropteroyltri-L-glutamate + L-Homocysteine <=> Tetrahydropteroyltri-L-glutamate + L-Methionine (R04405, EC 2.1.1.14). Catalysed by 5-methyltetrahydropteroyltriglutamate--homocysteine methyltransferase: metE (LLE53_001390).
trans-Cinnamate <=> cis-3-(3-Carboxyethenyl)-3,5-cyclohexadiene-1,2-diol. trans-Cinnamate + Oxygen + NADH + H+ <=> cis-3-(3-Carboxyethenyl)-3,5-cyclohexadiene-1,2-diol + NAD+ (R06783, EC 1.14.12.19). Catalysed by 3-phenylpropionate/trans-cinnamate dioxygenase ferredoxin component: LLE53_000640.
5-Carboxy-2-pentenoyl-CoA <=> (3S)-3-Hydroxyadipyl-CoA. 5-Carboxy-2-pentenoyl-CoA + H2O <=> (3S)-3-Hydroxyadipyl-CoA (R06942, EC 4.2.1.17). Catalysed by enoyl-CoA hydratase: LLE53_023780.
Coproporphyrin III <=> Fe-coproporphyrin III. Fe-coproporphyrin III + 2 H+ <=> Coproporphyrin III + Fe2+ (R11329, EC 4.99.1.9). Catalysed by protoporphyrin/coproporphyrin ferrochelatase: hemH.
L-Tryptophan <=> L-Formylkynurenine. L-Tryptophan + Oxygen <=> L-Formylkynurenine (R00678, EC 1.13.11.11). Catalysed by tryptophan 2,3-dioxygenase: kynA (LLE53_021880).
3-Hydroxy-L-kynurenine <=> 3-Hydroxyanthranilate. 3-Hydroxy-L-kynurenine + H2O <=> 3-Hydroxyanthranilate + L-Alanine (R02668, EC 3.7.1.3). Catalysed by kynureninase: kynU (LLE53_021885).
Quinolinate <=> Nicotinate D-ribonucleotide. Nicotinate D-ribonucleotide + Diphosphate + CO2 <=> Quinolinate + 5-Phospho-alpha-D-ribose 1-diphosphate (R03348, EC 2.4.2.19). Catalysed by nicotinate-nucleotide pyrophosphorylase (carboxylating): nadC (LLE53_008840).
Glycine <=> Iminoglycine. Glycine + Oxygen <=> Iminoglycine + Hydrogen peroxide (R07463, EC 1.4.3.19). Catalysed by glycine oxidase: thiO (LLE53_002585).
L-Leucine <=> 4-Methyl-2-oxopentanoate. L-Leucine + 2-Oxoglutarate <=> 4-Methyl-2-oxopentanoate + L-Glutamate (R01090, EC 2.6.1.42). Catalysed by branched-chain amino acid aminotransferase: LLE53_001335.
4-Methyl-2-oxopentanoate + Thiamin diphosphate <=> 3-Methyl-1-hydroxybutyl-ThPP + CO2 (R07601, EC 1.2.4.4). Catalysed by 2-oxoisovalerate dehydrogenase E1 component subunit alpha: LLE53_007140.
3-Methyl-1-hydroxybutyl-ThPP + Enzyme N6-(lipoyl)lysine <=> [Dihydrolipoyllysine-residue (2-methylpropanoyl)transferase] S-(3-methylbutanoyl)dihydrolipoyllysine + Thiamin diphosphate (R07602, EC 1.2.4.4). Catalysed by 2-oxoisovalerate dehydrogenase E1 component subunit alpha: LLE53_007140.
3-Methylbutanoyl-CoA <=> 3-Methylcrotonyl-CoA. 3-Methylbutanoyl-CoA + FAD <=> 3-Methylcrotonyl-CoA + FADH2 (R04095, EC 1.3.8.7). Catalysed by acyl-CoA dehydrogenase: LLE53_006935, LLE53_023805.
2-C-Methyl-D-erythritol 2,4-cyclodiphosphate <=> 1-Hydroxy-2-methyl-2-butenyl 4-diphosphate. 2-C-Methyl-D-erythritol 2,4-cyclodiphosphate + 2 Reduced ferredoxin <=> 1-Hydroxy-2-methyl-2-butenyl 4-diphosphate + H2O + 2 Oxidized ferredoxin (R08689, EC 1.17.7.1). Catalysed by (E)-4-hydroxy-3-methylbut-2-enyl-diphosphate synthase: ispG (LLE53_016665).
2-C-Methyl-D-erythritol 2,4-cyclodiphosphate <=> 1-Hydroxy-2-methyl-2-butenyl 4-diphosphate. 1-Hydroxy-2-methyl-2-butenyl 4-diphosphate + H2O + Oxidized flavodoxin <=> 2-C-Methyl-D-erythritol 2,4-cyclodiphosphate + Reduced flavodoxin (R10859, EC 1.17.7.3). Catalysed by (E)-4-hydroxy-3-methylbut-2-enyl-diphosphate synthase: ispG.
Formylmethanofuran <=> 5-Formyl-5,6,7,8-tetrahydromethanopterin. Formylmethanofuran + 5,6,7,8-Tetrahydromethanopterin <=> Methanofuran + 5-Formyl-5,6,7,8-tetrahydromethanopterin (R03390, EC 2.3.1.101). Catalysed by formylmethanofuran--tetrahydromethanopterin N-formyltransferase: fhcD (LLE53_018390).
5-Formyl-5,6,7,8-tetrahydromethanopterin <=> 5,10-Methenyltetrahydromethanopterin. 5,10-Methenyltetrahydromethanopterin + H2O <=> 5-Formyl-5,6,7,8-tetrahydromethanopterin + H+ (R03464, EC 3.5.4.27). Catalysed by methenyltetrahydromethanopterin cyclohydrolase: mch (LLE53_018425).
Glycine <=> 5-Aminolevulinate. Succinyl-CoA + Glycine <=> 5-Aminolevulinate + CoA + CO2 (R00830, EC 2.3.1.37). Catalysed by 5-aminolevulinate synthase: hemA (LLE53_011875).
N-Acetyl-L-glutamate <=> N-Acetyl-L-glutamate 5-phosphate. ATP + N-Acetyl-L-glutamate <=> ADP + N-Acetyl-L-glutamate 5-phosphate (R02649, EC 2.7.2.8). Catalysed by acetylglutamate kinase: argB (LLE53_012910).
N-Acetyl-L-glutamate 5-phosphate <=> N-Acetyl-L-glutamate 5-semialdehyde. N-Acetyl-L-glutamate 5-semialdehyde + Orthophosphate + NADP+ <=> N-Acetyl-L-glutamate 5-phosphate + NADPH + H+ (R03443, EC 1.2.1.38). Catalysed by N-acetyl-gamma-glutamyl-phosphate reductase: argC (LLE53_007790).
Indoleglycerol phosphate <=> Indole. Indoleglycerol phosphate <=> Indole + D-Glyceraldehyde 3-phosphate (R02340, EC 4.2.1.20). Catalysed by tryptophan synthase alpha chain: trpA (LLE53_015045).
Pantetheine 4'-phosphate <=> Dephospho-CoA. ATP + Pantetheine 4'-phosphate <=> Diphosphate + Dephospho-CoA (R03035, EC 2.7.7.3). Catalysed by pantetheine-phosphate adenylyltransferase: coaD (LLE53_005805).
Acetate <=> Acetyl-CoA. ATP + Acetate + CoA <=> AMP + Diphosphate + Acetyl-CoA (R00235, EC 6.2.1.1). Catalysed by acetyl-CoA synthetase: acs (LLE53_016085).
